EMBL GEMs Rhodomicrobium sp R RK 3: Pentose phosphate pathway
Organism: Rhodomicrobium sp R RK 3
10 reactions and 11 genes.
The model file names no subsystems; reactions are grouped by the subsystem or pathway that their identifiers have in BiGG, VMH, KEGG or MetaCyc, so a group may be only a fragment of its pathway.

1. 2-dehydro-3-deoxy-phosphogluconate aldolase (EDA), EC 4.1.2.55
   2-Dehydro-3-deoxy-D-gluconate 6-phosphate -> Glyceraldehyde 3-phosphate + Pyruvate  (cytosol)
   Genes: WP_088344626.1

2. Transaldolase (TALA), EC 2.2.1.2
   Glyceraldehyde 3-phosphate + Sedoheptulose 7-phosphate <-> D-Erythrose 4-phosphate + D-Fructose 6-phosphate  (cytosol)
   Genes: WP_088344123.1 or WP_088348645.1

3. Sedoheptulose 1,7-bisphosphate D-glyceraldehyde-3-phosphate-lyase (FBA3), EC 4.1.2.13
   Sedoheptulose 1,7-bisphosphate <-> Dihydroxyacetone phosphate + D-Erythrose 4-phosphate  (cytosol)
   Genes: WP_088348712.1

4. Transketolase (TKT2), EC 2.2.1.1
   D-Erythrose 4-phosphate + D-Xylulose 5-phosphate <-> D-Fructose 6-phosphate + Glyceraldehyde 3-phosphate  (cytosol)
   Genes: WP_088343532.1 or WP_088346850.1 or WP_088348729.1

5. Transketolase (TKT1), EC 2.2.1.1
   Alpha-D-Ribose 5-phosphate + D-Xylulose 5-phosphate <-> Glyceraldehyde 3-phosphate + Sedoheptulose 7-phosphate  (cytosol)
   Genes: WP_088343532.1 or WP_088346850.1 or WP_088348729.1

6. Beta-D-Glucose-6-phosphate NADP+ 1-oxoreductase (G6PBDH), EC 1.1.1.49
   Nicotinamide adenine dinucleotide phosphate + Beta D glucose 6 phosphate -> 6-phospho-D-glucono-1,5-lactone + H+ + Nicotinamide adenine dinucleotide phosphate - reduced  (cytosol)
   Genes: WP_088348647.1

7. Glucose 6-phosphate dehydrogenase (G6PDH2r), EC 1.1.1.49
   D-Glucose 6-phosphate + Nicotinamide adenine dinucleotide phosphate <-> 6-phospho-D-glucono-1,5-lactone + H+ + Nicotinamide adenine dinucleotide phosphate - reduced  (cytosol)
   Genes: WP_088348647.1

8. 6-phosphogluconolactonase (PGL), EC 3.1.1.31
   6-phospho-D-glucono-1,5-lactone + H2O -> 6-Phospho-D-gluconate + H+  (cytosol)
   Genes: WP_088348649.1

9. Phosphogluconate dehydrogenase (GND), EC 1.1.1.44
   6-Phospho-D-gluconate + Nicotinamide adenine dinucleotide phosphate -> CO2 + Nicotinamide adenine dinucleotide phosphate - reduced + D-Ribulose 5-phosphate  (cytosol)
   Genes: WP_088348646.1

10. Ribulose 5-phosphate 3-epimerase (RPE), EC 5.1.3.1
   D-Ribulose 5-phosphate <-> D-Xylulose 5-phosphate  (cytosol)
   Genes: WP_088348713.1